Propanoate metabolism in an organism or community that the file does not name
Subsystem of YT_bin_22_pep (JianfengLiu1/Biohydrogen_GEMs_iMeta), a genome-scale metabolic model of an organism or community that the file does not name. It holds 3 reactions and 2 genes.
The model file names no subsystems; reactions are grouped by the subsystem or pathway that their identifiers have in BiGG, VMH, KEGG or MetaCyc, so a group may be only a fragment of its pathway.

reaction | equation | compartment | EC | gene rule | PMID
APAT_1 | ATP + Propionate (n-C3:0) <-> Propionyladenylate + Diphosphate | cytosol | - | YT_bin_22_GM004063 | -
PACPT_1 | CoA + Propionyladenylate <-> AMP + Propanoyl-CoA | cytosol | - | YT_bin_22_GM004063 | -
Propionyl-CoA carboxylase | ATP + Bicarbonate + Propanoyl-CoA -> ADP + H+ + (S)-Methylmalonyl-CoA + Phosphate | cytosol | 6.4.1.3 | YT_bin_22_GM003205 | -

Genes: YT_bin_22_GM004063, YT_bin_22_GM003205